Pathway: Pyruvate metabolism - Actinoplanes sp. N902-109
KEGG pathway actn00620
Organism: Actinoplanes sp. N902-109 (Prokaryotes > Bacteria > Actinomycetota > Actinoplanes)
The steps and any description are KEGG's general ones. This genome's genes are matched to them by orthology.
Class: Metabolism > Carbohydrate metabolism

Pyruvate oxidation, pyruvate => acetyl-CoA (module M00307, complete in this genome):
Step 1: Pyruvate + Thiamin diphosphate => 2-(alpha-Hydroxyethyl)thiamine diphosphate. Pyruvate + Thiamin diphosphate <=> 2-(alpha-Hydroxyethyl)thiamine diphosphate + CO2 (R00014, EC 1.2.4.1). Catalysed by pyruvate dehydrogenase E1 component: aceE (L083_1774).
Step 2: 2-(alpha-Hydroxyethyl)thiamine diphosphate + Enzyme N6-(lipoyl)lysine <=> [Dihydrolipoyllysine-residue acetyltransferase] S-acetyldihydrolipoyllysine + Thiamin diphosphate (R03270, EC 1.2.4.1). Catalysed by pyruvate dehydrogenase E1 component: aceE.
Step 3: [Dihydrolipoyllysine-residue acetyltransferase] S-acetyldihydrolipoyllysine <=> Acetyl-CoA + Enzyme N6-(dihydrolipoyl)lysine. Acetyl-CoA + Enzyme N6-(dihydrolipoyl)lysine <=> CoA + [Dihydrolipoyllysine-residue acetyltransferase] S-acetyldihydrolipoyllysine (R02569, EC 2.3.1.12). Catalysed by pyruvate dehydrogenase E2 component (dihydrolipoyllysine-residue acetyltransferase): L083_1863.
  Alternative to steps 1-3: Pyruvate => Acetyl-CoA. Pyruvate + CoA + NAD+ <=> Acetyl-CoA + CO2 + NADH + H+ (R00209, EC 1.2.1.104). Catalysed by pyruvate dehydrogenase E1 component: aceE; dihydrolipoyl dehydrogenase: L083_1864; pyruvate dehydrogenase E2 component (dihydrolipoyllysine-residue acetyltransferase): L083_1863. Alternatively: 2 Reduced ferredoxin + Acetyl-CoA + CO2 + 2 H+ <=> 2 Oxidized ferredoxin + Pyruvate + CoA (R01196, EC 1.2.7.11). Catalysed by 2-oxoglutarate/2-oxoacid ferredoxin oxidoreductase subunit alpha: porA (L083_7634); 2-oxoglutarate/2-oxoacid ferredoxin oxidoreductase subunit beta: L083_7635.
Step 4: Enzyme N6-(dihydrolipoyl)lysine <=> Enzyme N6-(lipoyl)lysine. Enzyme N6-(dihydrolipoyl)lysine + NAD+ <=> Enzyme N6-(lipoyl)lysine + NADH + H+ (R07618, EC 1.8.1.4). Catalysed by dihydrolipoyl dehydrogenase: L083_1864.

Phosphate acetyltransferase-acetate kinase pathway, acetyl-CoA => acetate (module M00579, complete in this genome):
Step 1: Acetyl-CoA <=> Acetyl phosphate. Acetyl-CoA + Orthophosphate <=> CoA + Acetyl phosphate (R00230, EC 2.3.1.8). Catalysed by phosphate acetyltransferase: pta (L083_7198).
Step 2: Acetyl phosphate <=> Acetate. ATP + Acetate <=> ADP + Acetyl phosphate (R00315, EC 2.7.2.1). Catalysed by acetate kinase: ackA (L083_7199).

CAM (Crassulacean acid metabolism), dark (module M00168, complete in this genome):
Step 1: Phosphoenolpyruvate + CO2 => Oxaloacetate. Orthophosphate + Oxaloacetate <=> H2O + Phosphoenolpyruvate + CO2 (R00345, EC 4.1.1.31). Catalysed by phosphoenolpyruvate carboxylase: ppc (L083_1080).
Step 2: Oxaloacetate <=> (S)-Malate. (S)-Malate + NAD+ <=> Oxaloacetate + NADH + H+ (R00342, EC 1.1.1.37). Catalysed by malate dehydrogenase: mdh (L083_7396).

Further reactions:
  Pyruvate <=> Phosphoenolpyruvate. ATP + Pyruvate + Orthophosphate <=> AMP + Phosphoenolpyruvate + Diphosphate (R00206, EC 2.7.9.1). Catalysed by pyruvate, orthophosphate dikinase: ppdK (L083_3463).
  Phosphoenolpyruvate => Pyruvate. ATP + Pyruvate <=> ADP + Phosphoenolpyruvate (R00200, EC 2.7.1.40). Catalysed by pyruvate kinase: pyk1 (L083_2102).
  Acetyl-CoA + Formate <=> Pyruvate. Acetyl-CoA + Formate <=> CoA + Pyruvate (R00212, EC 2.3.1.54). Catalysed by formate C-acetyltransferase: L083_3462.
  Acetate <=> Acetyl adenylate. ATP + Acetate <=> Diphosphate + Acetyl adenylate (R00316, EC 6.2.1.1). Catalysed by acetyl-CoA synthetase: prpE (L083_0447), L083_6574.
  Acetyl adenylate <=> Acetyl-CoA. Acetyl adenylate + CoA <=> AMP + Acetyl-CoA (R00236, EC 6.2.1.1). Catalysed by acetyl-CoA synthetase: prpE, L083_6574.
  Acetyl-CoA => Acetoacetyl-CoA. 2 Acetyl-CoA <=> CoA + Acetoacetyl-CoA (R00238, EC 2.3.1.9). Catalysed by acetyl-CoA C-acetyltransferase: L083_1107, pcaF (L083_7035).
  Acetyl-CoA => (S)-Malate. (S)-Malate + CoA <=> Acetyl-CoA + H2O + Glyoxylate (R00472, EC 2.3.3.9). Catalysed by malate synthase: L083_4979, L083_6153.
  (S)-Malate <=> Pyruvate. (S)-Malate + NAD+ <=> Pyruvate + CO2 + NADH + H+ (R00214, EC 1.1.1.38). Catalysed by malate dehydrogenase (oxaloacetate-decarboxylating): L083_2799, L083_6738, L083_7202.
  Pyruvate => Acetate. Pyruvate + Ubiquinone + H2O <=> Acetate + Ubiquinol + CO2 (R03145, EC 1.2.5.1). Catalysed by pyruvate dehydrogenase (quinone): L083_3509, pdc (L083_5437).
  Acetyl-CoA => Malonyl-CoA. ATP + Acetyl-CoA + HCO3- <=> ADP + Orthophosphate + Malonyl-CoA (R00742, EC 6.4.1.2). Catalysed by acetyl-CoA carboxylase, biotin carboxylase subunit: L083_0034, L083_3100; acetyl-CoA carboxylase biotin carboxyl carrier protein: L083_3101, L083_7221; acetyl-CoA/propionyl-CoA/long-chain acyl-CoA carboxylase, biotin carboxylase, biotin carboxyl carrier protein: L083_7486.
  Acetyl-CoA => alpha-Isopropylmalate. alpha-Isopropylmalate + CoA <=> Acetyl-CoA + 3-Methyl-2-oxobutanoic acid + H2O (R01213, EC 2.3.3.13). Catalysed by 2-isopropylmalate synthase: L083_5567, L083_6958, leuA (L083_7920).
  Phosphoenolpyruvate => Pyruvate. Nucleoside triphosphate + Pyruvate <=> NDP + Phosphoenolpyruvate (R02320, EC 2.7.1.40). Catalysed by pyruvate kinase: pyk1.
  Oxaloacetate <=> Phosphoenolpyruvate. GTP + Oxaloacetate <=> GDP + Phosphoenolpyruvate + CO2 (R00431, EC 4.1.1.32). Catalysed by phosphoenolpyruvate carboxykinase (GTP): pckG (L083_7470).
  Oxaloacetate <=> Phosphoenolpyruvate. ITP + Oxaloacetate <=> IDP + Phosphoenolpyruvate + CO2 (R00726, EC 4.1.1.32). Catalysed by phosphoenolpyruvate carboxykinase (GTP): pckG.
  (S)-Malate <=> Fumarate. (S)-Malate <=> Fumarate + H2O (R01082, EC 4.2.1.2). Catalysed by fumarate hydratase, class I: fumB (L083_7818); fumarate hydratase, class II: fumC (L083_2800), L083_7808.
  (S)-Lactate => Acetate. (S)-Lactate + Oxygen <=> Acetate + CO2 + H2O (R00319, EC 1.13.12.4). Catalysed by lactate 2-monooxygenase: L083_4402.
  Ethanol <=> Acetaldehyde. Ethanol + NADP+ <=> Acetaldehyde + NADPH + H+ (R00746, EC 1.1.1.2). Catalysed by alcohol/geraniol dehydrogenase (NADP+): L083_0691; alcohol dehydrogenase (NADP+): L083_3366, L083_5005, adhA (L083_8133).
  Acetaldehyde <=> Acetyl-CoA. Acetaldehyde + CoA + NAD+ <=> Acetyl-CoA + NADH + H+ (R00228, EC 1.2.1.10). Catalysed by acetaldehyde dehydrogenase / alcohol dehydrogenase: L083_3437.
  Acetaldehyde <=> Acetate. Acetaldehyde + NAD+ + H2O <=> Acetate + NADH + H+ (R00710, EC 1.2.1.3). Catalysed by aldehyde dehydrogenase (NAD+): L083_7403, L083_7506.
  Acetaldehyde <=> Acetate. Acetaldehyde + NADP+ + H2O <=> Acetate + NADPH + H+ (R00711, EC 1.2.1.-). Catalysed by aldehyde dehydrogenase: gabD (L083_1162).
  Ethanol <=> Acetaldehyde. Ethanol + NAD+ <=> Acetaldehyde + NADH + H+ (R00754, EC 1.1.1.1). Catalysed by acetaldehyde dehydrogenase / alcohol dehydrogenase: L083_3437; alcohol dehydrogenase, propanol-preferring: L083_3461.
  (R)-S-Lactoylglutathione => (R)-Lactate. (R)-S-Lactoylglutathione + H2O <=> Glutathione + (R)-Lactate (R01736, EC 3.1.2.6). Catalysed by hydroxyacylglutathione hydrolase: L083_6056.

Compounds on the reference map, across all species:
Pyruvate; Acetyl-CoA; Acetate; Oxaloacetate; Succinate; Formate; Thiamin diphosphate; Phosphoenolpyruvate; Malonyl-CoA; Acetaldehyde; Fumarate; (S)-Malate; (S)-Lactate; Acetyl phosphate; (R)-Lactate; Acetoacetyl-CoA; (S)-Lactaldehyde; Ethanol; Methylglyoxal; (R)-Lactaldehyde; (R)-2-Hydroxybutane-1,2,4-tricarboxylate; (R)-2-Ethylmalate; alpha-Isopropylmalate; Acetylenedicarboxylate; (R)-S-Lactoylglutathione; 2-Hydroxyethylenedicarboxylate; 2-(alpha-Hydroxyethyl)thiamine diphosphate; Acetyl adenylate; 2-Propylmalate; Enzyme N6-(lipoyl)lysine; Enzyme N6-(dihydrolipoyl)lysine; [Dihydrolipoyllysine-residue acetyltransferase] S-acetyldihydrolipoyllysine

Modules complete in this genome:
  Phosphate acetyltransferase-acetate kinase pathway, acetyl-CoA => acetate (M00579)
  CAM (Crassulacean acid metabolism), dark (M00168)
  Pyruvate oxidation, pyruvate => acetyl-CoA (M00307)

Related pathways:
  Glycolysis / Gluconeogenesis; Citrate cycle (TCA cycle); Fatty acid biosynthesis; Alanine, aspartate and glutamate metabolism; Glycine, serine and threonine metabolism; Valine, leucine and isoleucine biosynthesis; Lysine biosynthesis; Glyoxylate and dicarboxylate metabolism; Propanoate metabolism; Butanoate metabolism; Nicotinate and nicotinamide metabolism; Biosynthesis of type II polyketide backbone; Biosynthesis of enediyne antibiotics
